Pathway: Metabolic pathways - Allocoleopsis franciscana (part 4 of 7)
KEGG pathway mic01100
Organism: Allocoleopsis franciscana (Prokaryotes > Bacteria > Cyanobacteriota > Allocoleopsis)
Derived from the reference map by orthology, which does not show that the pathway is active here.

## Methionine biosynthesis, aspartate => homoserine => methionine (module M00017, partly present)
(5) O-Succinyl-L-homoserine <=> L-Cystathionine. O-Succinyl-L-homoserine + L-Cysteine <=> L-Cystathionine + Succinate (R03260, EC 2.5.1.48). Catalysed by cystathionine gamma-synthase: Mic7113_3145.
(6) From the product of step 3: L-Homoserine <=> O-Phospho-L-homoserine. Reaction R01771 (Mic7113_2779), as in step 4 of module M00018.
(7) O-Phospho-L-homoserine <=> L-Cystathionine. Reaction R13363. No gene is listed for this step.
(8) L-Cystathionine <=> L-Homocysteine. Reaction R01286. No gene is listed for this step.
(9) L-Homocysteine <=> L-Methionine. 5-Methyltetrahydrofolate + L-Homocysteine <=> Tetrahydrofolate + L-Methionine (R00946, EC 2.1.1.13). Catalysed by 5-methyltetrahydrofolate--homocysteine methyltransferase: Mic7113_2842. Alternatively: 5-Methyltetrahydropteroyltri-L-glutamate + L-Homocysteine <=> Tetrahydropteroyltri-L-glutamate + L-Methionine (R04405, EC 2.1.1.14). Catalysed by 5-methyltetrahydropteroyltriglutamate--homocysteine methyltransferase: Mic7113_3116.

## Cobalamin biosynthesis, cobyrinate a,c-diamide => cobalamin (module M00122, partly present)
(1) Cob(II)yrinate a,c diamide <=> Adenosyl cobyrinate a,c diamide. 2 ATP + 2 Cob(II)yrinate a,c diamide + [Reduced NADPH---hemoprotein reductase] <=> 2 Triphosphate + 2 Adenosyl cobyrinate a,c diamide + [Oxidized NADPH---hemoprotein reductase] (R12184, EC 2.5.1.17). Catalysed by cob(I)alamin adenosyltransferase: Mic7113_4605; cob(I)alamin adenosyltransferase: Mic7113_0768, Mic7113_1238.
(2) Adenosyl cobyrinate a,c diamide <=> Adenosyl cobyrinate hexaamide. Adenosyl cobyrinate a,c diamide + 4 L-Glutamine + 4 ATP + 4 H2O <=> Adenosyl cobyrinate hexaamide + 4 L-Glutamate + 4 Orthophosphate + 4 ADP (R05225, EC 6.3.5.10). Catalysed by adenosylcobyric acid synthase: Mic7113_4623.
(3) Adenosyl cobyrinate hexaamide <=> Adenosyl cobinamide. ATP + Adenosyl cobyrinate hexaamide + (R)-1-Aminopropan-2-ol <=> ADP + Orthophosphate + Adenosyl cobinamide (R07302, EC 6.3.1.10). Catalysed by adenosylcobinamide-phosphate synthase: Mic7113_1439.
(4) Adenosyl cobinamide <=> Adenosyl cobinamide phosphate. Adenosyl cobinamide + ATP <=> Adenosyl cobinamide phosphate + ADP (R05221, EC 2.7.1.156). Catalysed by adenosylcobinamide kinase / adenosylcobinamide-phosphate guanylyltransferase: Mic7113_3461. Alternatively: Adenosyl cobinamide + GTP <=> Adenosyl cobinamide phosphate + GDP (R06558, EC 2.7.1.156). Catalysed by adenosylcobinamide kinase / adenosylcobinamide-phosphate guanylyltransferase: Mic7113_3461.
Alternative to steps 3-4: Adenosyl cobyrinate hexaamide <=> Adenosyl cobinamide phosphate. Adenosyl cobyrinate hexaamide + D-1-Aminopropan-2-ol O-phosphate + ATP <=> Adenosyl cobinamide phosphate + ADP + Orthophosphate (R06529, EC 6.3.1.10). Catalysed by adenosylcobinamide-phosphate synthase: Mic7113_1439.
(5) Adenosyl cobinamide phosphate <=> Adenosine-GDP-cobinamide. Adenosyl cobinamide phosphate + GTP <=> Adenosine-GDP-cobinamide + Diphosphate (R05222, EC 2.7.7.62). Catalysed by adenosylcobinamide kinase / adenosylcobinamide-phosphate guanylyltransferase: Mic7113_3461.
(6) New starting compound: Dimethylbenzimidazole <=> N1-(5-Phospho-alpha-D-ribosyl)-5,6-dimethylbenzimidazole. Reaction R04148. No gene is listed for this step.
(7) N1-(5-Phospho-alpha-D-ribosyl)-5,6-dimethylbenzimidazole <=> alpha-Ribazole. Reaction R04594. No gene is listed for this step.
(8) Adenosine-GDP-cobinamide + alpha-Ribazole <=> Cobamide coenzyme. Cobamide coenzyme + GMP <=> Adenosine-GDP-cobinamide + alpha-Ribazole (R05223, EC 2.7.8.26). Catalysed by adenosylcobinamide-GDP ribazoletransferase: Mic7113_3856.

## Pimeloyl-ACP biosynthesis, BioC-BioH pathway, malonyl-ACP => pimeloyl-ACP (module M00572, partly present)
(1) Malonyl-[acyl-carrier protein] <=> Malonyl-[acp] methyl ester. Reaction R09543. No gene is listed for this step.
(2) Malonyl-[acp] methyl ester <=> 3-Ketoglutaryl-[acp] methyl ester. Malonyl-[acp] methyl ester + Malonyl-[acyl-carrier protein] <=> 3-Ketoglutaryl-[acp] methyl ester + CO2 + Acyl-carrier protein (R10115, EC 2.3.1.179). Catalysed by 3-oxoacyl-[acyl-carrier-protein] synthase II: Mic7113_0361, Mic7113_5710.
(3) 3-Ketoglutaryl-[acp] methyl ester <=> 3-Hydroxyglutaryl-[acp] methyl ester. 3-Ketoglutaryl-[acp] methyl ester + NADPH + H+ <=> 3-Hydroxyglutaryl-[acp] methyl ester + NADP+ (R10116, EC 1.1.1.100). Catalysed by 3-oxoacyl-[acyl-carrier protein] reductase: Mic7113_2658, Mic7113_5404.
(4) 3-Hydroxyglutaryl-[acp] methyl ester <=> Enoylglutaryl-[acp] methyl ester. 3-Hydroxyglutaryl-[acp] methyl ester <=> Enoylglutaryl-[acp] methyl ester + H2O (R10117, EC 4.2.1.59). Catalysed by 3-hydroxyacyl-[acyl-carrier-protein] dehydratase: Mic7113_5088.
(5) Enoylglutaryl-[acp] methyl ester <=> Glutaryl-[acp] methyl ester. Enoylglutaryl-[acp] methyl ester + NADPH + H+ <=> Glutaryl-[acp] methyl ester + NADP+ (R10118, EC 1.3.1.10). Catalysed by enoyl-[acyl-carrier protein] reductase I: Mic7113_2170.
(6) Glutaryl-[acp] methyl ester <=> 3-Ketopimeloyl-[acp] methyl ester. Glutaryl-[acp] methyl ester + Malonyl-[acyl-carrier protein] <=> 3-Ketopimeloyl-[acp] methyl ester + CO2 + Acyl-carrier protein (R10119, EC 2.3.1.179). Catalysed by 3-oxoacyl-[acyl-carrier-protein] synthase II: Mic7113_0361, Mic7113_5710.
(7) 3-Ketopimeloyl-[acp] methyl ester <=> 3-Hydroxypimeloyl-[acp] methyl ester. 3-Ketopimeloyl-[acp] methyl ester + NADPH + H+ <=> 3-Hydroxypimeloyl-[acp] methyl ester + NADP+ (R10120, EC 1.1.1.100). Catalysed by 3-oxoacyl-[acyl-carrier protein] reductase: Mic7113_2658, Mic7113_5404.
(8) 3-Hydroxypimeloyl-[acp] methyl ester <=> Enoylpimeloyl-[acp] methyl ester. 3-Hydroxypimeloyl-[acp] methyl ester <=> Enoylpimeloyl-[acp] methyl ester + H2O (R10121, EC 4.2.1.59). Catalysed by 3-hydroxyacyl-[acyl-carrier-protein] dehydratase: Mic7113_5088.
(9) Enoylpimeloyl-[acp] methyl ester <=> Pimeloyl-[acyl-carrier protein] methyl ester. Enoylpimeloyl-[acp] methyl ester + NADPH + H+ <=> Pimeloyl-[acyl-carrier protein] methyl ester + NADP+ (R10122, EC 1.3.1.10). Catalysed by enoyl-[acyl-carrier protein] reductase I: Mic7113_2170.
(10) Pimeloyl-[acyl-carrier protein] methyl ester <=> Pimeloyl-[acyl-carrier protein]. Reaction R09725. No gene is listed for this step.

## De novo pyrimidine biosynthesis, glutamine (+ PRPP) => UMP (module M00051, partly present)
(1) L-Glutamine <=> Carbamoyl phosphate. Reaction R00575 (Mic7113_3974, Mic7113_0596), as in step 2 of module M00978.
(2) Carbamoyl phosphate <=> N-Carbamoyl-L-aspartate. Carbamoyl phosphate + L-Aspartate <=> Orthophosphate + N-Carbamoyl-L-aspartate (R01397, EC 2.1.3.2). Catalysed by aspartate carbamoyltransferase catalytic subunit: Mic7113_5512.
(3) N-Carbamoyl-L-aspartate <=> (S)-Dihydroorotate. (S)-Dihydroorotate + H2O <=> N-Carbamoyl-L-aspartate (R01993, EC 3.5.2.3). Catalysed by dihydroorotase: Mic7113_5508, Mic7113_5904.
(4) (S)-Dihydroorotate <=> Orotate. (S)-Dihydroorotate + Fumarate <=> Orotate + Succinate (R01867, EC 1.3.98.1). Catalysed by dihydroorotate dehydrogenase (fumarate): Mic7113_3075. Alternatively: (S)-Dihydroorotate + Quinone <=> Orotate + Hydroquinone (R01868, EC 1.3.5.2). Catalysed by dihydroorotate dehydrogenase: Mic7113_2833.
(5) Orotate + 5-Phospho-alpha-D-ribose 1-diphosphate <=> Orotidine 5'-phosphate. Orotidine 5'-phosphate + Diphosphate <=> Orotate + 5-Phospho-alpha-D-ribose 1-diphosphate (R01870, EC 2.4.2.10). Catalysed by orotate phosphoribosyltransferase: Mic7113_0185; uridine monophosphate synthetase: Mic7113_0982.
(6) Orotidine 5'-phosphate <=> UMP. Orotidine 5'-phosphate <=> UMP + CO2 (R00965, EC 4.1.1.23). Catalysed by orotidine-5'-phosphate decarboxylase: Mic7113_2325; uridine monophosphate synthetase: Mic7113_0982.

## Shikimate pathway, phosphoenolpyruvate + erythrose-4P => chorismate (module M00022, partly present)
(1) Phosphoenolpyruvate + D-Erythrose 4-phosphate <=> 2-Dehydro-3-deoxy-D-arabino-heptonate 7-phosphate. Phosphoenolpyruvate + D-Erythrose 4-phosphate + H2O <=> 2-Dehydro-3-deoxy-D-arabino-heptonate 7-phosphate + Orthophosphate (R01826, EC 2.5.1.54). Catalysed by 3-deoxy-7-phosphoheptulonate synthase: Mic7113_0021; 3-deoxy-7-phosphoheptulonate synthase: Mic7113_5363, Mic7113_5386.
(2) 2-Dehydro-3-deoxy-D-arabino-heptonate 7-phosphate <=> 3-Dehydroquinate. 2-Dehydro-3-deoxy-D-arabino-heptonate 7-phosphate <=> 3-Dehydroquinate + Orthophosphate (R03083, EC 4.2.3.4). Catalysed by 3-dehydroquinate synthase: Mic7113_0706.
(3) 3-Dehydroquinate <=> 3-Dehydroshikimate. 3-Dehydroquinate <=> 3-Dehydroshikimate + H2O (R03084, EC 4.2.1.10). Catalysed by 3-dehydroquinate dehydratase II: Mic7113_3871.
(4) 3-Dehydroshikimate <=> Shikimate. Reaction R02413. No gene is listed for this step.
(5) Shikimate <=> Shikimate 3-phosphate. ATP + Shikimate <=> ADP + Shikimate 3-phosphate (R02412, EC 2.7.1.71). Catalysed by shikimate kinase: Mic7113_3806.
(6) Shikimate 3-phosphate <=> 5-O-(1-Carboxyvinyl)-3-phosphoshikimate. Phosphoenolpyruvate + Shikimate 3-phosphate <=> Orthophosphate + 5-O-(1-Carboxyvinyl)-3-phosphoshikimate (R03460, EC 2.5.1.19). Catalysed by 3-phosphoshikimate 1-carboxyvinyltransferase: Mic7113_0025.
(7) 5-O-(1-Carboxyvinyl)-3-phosphoshikimate <=> Chorismate. 5-O-(1-Carboxyvinyl)-3-phosphoshikimate <=> Chorismate + Orthophosphate (R01714, EC 4.2.3.5). Catalysed by chorismate synthase: Mic7113_0390.

## Thiamine biosynthesis, prokaryotes, AIR (+ DXP/tyrosine) => TMP/TPP (module M00127, partly present)
(1) Sulfur-carrier protein <=> Adenylyl-[sulfur-carrier protein]. Reaction R07459. No gene is listed for this step.
(2) Adenylyl-[sulfur-carrier protein] <=> Thiocarboxy-[sulfur-carrier protein]. Reaction R07461. No gene is listed for this step.
(3) New starting compound: L-Tyrosine <=> Iminoglycine. Reaction R10246. No gene is listed for this step.
(4) 1-Deoxy-D-xylulose 5-phosphate + Iminoglycine + Thiocarboxy-[sulfur-carrier protein] <=> 2-[(2R,5Z)-2-Carboxy-4-methylthiazol-5(2H)-ylidene]ethyl phosphate. 1-Deoxy-D-xylulose 5-phosphate + Iminoglycine + Thiocarboxy-[sulfur-carrier protein] <=> 2-[(2R,5Z)-2-Carboxy-4-methylthiazol-5(2H)-ylidene]ethyl phosphate + Sulfur-carrier protein + 2 H2O (R10247, EC 2.8.1.10). Catalysed by thiazole synthase: Mic7113_0674.
(5) 2-[(2R,5Z)-2-Carboxy-4-methylthiazol-5(2H)-ylidene]ethyl phosphate <=> 2-(2-Carboxy-4-methylthiazol-5-yl)ethyl phosphate. Reaction R09977. No gene is listed for this step.
(6) New starting compound: Aminoimidazole ribotide <=> 4-Amino-2-methyl-5-(phosphooxymethyl)pyrimidine. Aminoimidazole ribotide + S-Adenosyl-L-methionine <=> 4-Amino-2-methyl-5-(phosphooxymethyl)pyrimidine + 5'-Deoxyadenosine + L-Methionine + Formate + CO (R03472, EC 4.1.99.17). Catalysed by phosphomethylpyrimidine synthase: Mic7113_2218.
(7) 4-Amino-2-methyl-5-(phosphooxymethyl)pyrimidine <=> 4-Amino-5-hydroxymethyl-2-methylpyrimidine diphosphate. ATP + 4-Amino-2-methyl-5-(phosphooxymethyl)pyrimidine <=> ADP + 4-Amino-5-hydroxymethyl-2-methylpyrimidine diphosphate (R04509, EC 2.7.4.7). Catalysed by hydroxymethylpyrimidine/phosphomethylpyrimidine kinase: Mic7113_0940.
(8) 4-Amino-5-hydroxymethyl-2-methylpyrimidine diphosphate + 2-(2-Carboxy-4-methylthiazol-5-yl)ethyl phosphate <=> Thiamin monophosphate. 4-Amino-5-hydroxymethyl-2-methylpyrimidine diphosphate + 2-(2-Carboxy-4-methylthiazol-5-yl)ethyl phosphate <=> Thiamin monophosphate + Diphosphate + CO2 (R10712, EC 2.5.1.3). Catalysed by thiamine-phosphate pyrophosphorylase: Mic7113_1708.
(9) Thiamin monophosphate <=> Thiamin diphosphate. ATP + Thiamin monophosphate <=> ADP + Thiamin diphosphate (R00617, EC 2.7.4.16). Catalysed by thiamine-monophosphate kinase: Mic7113_2093.

## Pantothenate biosynthesis, valine/L-aspartate => pantothenate (module M00119, partly present)
(1) L-Valine <=> 3-Methyl-2-oxobutanoic acid. Reaction R01214 (Mic7113_0702, Mic7113_3518), as in step 5 of module M00019.
(2) 3-Methyl-2-oxobutanoic acid <=> 2-Dehydropantoate. 5,10-Methylenetetrahydrofolate + 3-Methyl-2-oxobutanoic acid + H2O <=> Tetrahydrofolate + 2-Dehydropantoate (R01226, EC 2.1.2.11). Catalysed by 3-methyl-2-oxobutanoate hydroxymethyltransferase: Mic7113_2334.
(3) 2-Dehydropantoate <=> (R)-Pantoate. (R)-Pantoate + NADP+ <=> 2-Dehydropantoate + NADPH + H+ (R02472, EC 1.1.1.169). Catalysed by 2-dehydropantoate 2-reductase: Mic7113_1117.
(4) New starting compound: L-Aspartate <=> beta-Alanine. L-Aspartate <=> beta-Alanine + CO2 (R00489, EC 4.1.1.15). Catalysed by glutamate decarboxylase: Mic7113_1746.
(5) (R)-Pantoate + beta-Alanine <=> Pantothenate. ATP + (R)-Pantoate + beta-Alanine <=> AMP + Diphosphate + Pantothenate (R02473, EC 6.3.2.1). Catalysed by pantoate ligase / CMP/dCMP kinase: Mic7113_0469.

## Pyrimidine deoxyribonucleotide biosynthesis, UDP => dTTP (module M00938, partly present)
(1) UDP <=> dUDP. Reaction R02018. No gene is listed for this step.
(2) dUDP <=> dUTP. ATP + dUDP <=> ADP + dUTP (R02331, EC 2.7.4.6). Catalysed by nucleoside-diphosphate kinase: Mic7113_1986.
(3) dUTP <=> dUMP. dUTP + H2O <=> dUMP + Diphosphate (R02100, EC 3.6.1.23). Catalysed by dUTP diphosphatase: Mic7113_4631.
(4) dUMP <=> dTMP. 5,10-Methylenetetrahydrofolate + dUMP + NADPH + H+ <=> Tetrahydrofolate + dTMP + NADP+ (R06613, EC 2.1.1.148). Catalysed by thymidylate synthase (FAD): Mic7113_4632.
(5) dTMP <=> dTDP. ATP + dTMP <=> ADP + dTDP (R02094, EC 2.7.4.9). Catalysed by dTMP kinase: Mic7113_5456.
(6) dTDP <=> dTTP. ATP + dTDP <=> ADP + dTTP (R02093, EC 2.7.4.6). Catalysed by nucleoside-diphosphate kinase: Mic7113_1986.

## CDP-Tyv biosynthesis, Glc-1P => CDP-Par => CDP-Tyv (module M01029, partly present)
(1) D-Glucose 1-phosphate <=> CDP-glucose. CTP + D-Glucose 1-phosphate <=> Diphosphate + CDP-glucose (R00956, EC 2.7.7.33). Catalysed by glucose-1-phosphate cytidylyltransferase: Mic7113_4243.
(2) CDP-glucose <=> CDP-4-dehydro-6-deoxy-D-glucose. CDP-glucose <=> CDP-4-dehydro-6-deoxy-D-glucose + H2O (R02426, EC 4.2.1.45). Catalysed by CDP-glucose 4,6-dehydratase: Mic7113_4829.
(3) CDP-4-dehydro-6-deoxy-D-glucose <=> CDP-4-dehydro-3,6-dideoxy-D-glucose. CDP-4-dehydro-3,6-dideoxy-D-glucose + NAD+ + H2O <=> CDP-4-dehydro-6-deoxy-D-glucose + NADH + H+ (R03391, EC 1.17.1.1). Catalysed by CDP-4-dehydro-6-deoxyglucose reductase, E1: Mic7113_0156. Alternatively: CDP-4-dehydro-3,6-dideoxy-D-glucose + NADP+ + H2O <=> CDP-4-dehydro-6-deoxy-D-glucose + NADPH + H+ (R03392, EC 1.17.1.1). Catalysed by CDP-4-dehydro-6-deoxyglucose reductase, E1: Mic7113_0156.
(4) CDP-4-dehydro-3,6-dideoxy-D-glucose <=> CDP-3,6-dideoxy-D-glucose. Reaction R04265. No gene is listed for this step.
(5) CDP-3,6-dideoxy-D-glucose <=> CDP-3,6-dideoxy-D-mannose (R04266, EC 5.1.3.10). Catalysed by CDP-paratose 2-epimerase: Mic7113_2162.

## Deoxyribonucleotide biosynthesis, ADP/GDP/CDP/UDP => dATP/dGTP/dCTP/dUTP (module M00053, partly present)
(1) ADP <=> dADP. Reaction R02017. No gene is listed for this step.
(2) dADP <=> dATP. ATP + dADP <=> ADP + dATP (R01137, EC 2.7.4.6). Catalysed by nucleoside-diphosphate kinase: Mic7113_1986.
(3) New starting compound: GDP <=> dGDP. Reaction R02019. No gene is listed for this step.
(4) dGDP <=> dGTP. ATP + dGDP <=> ADP + dGTP (R01857, EC 2.7.4.6). Catalysed by nucleoside-diphosphate kinase: Mic7113_1986.
(5) New starting compound: CDP <=> dCDP. Reaction R02024. No gene is listed for this step.
(6) dCDP <=> dCTP. ATP + dCDP <=> ADP + dCTP (R02326, EC 2.7.4.6). Catalysed by nucleoside-diphosphate kinase: Mic7113_1986.
(7) New starting compound: UDP <=> dUDP. Reaction R02018. No gene is listed for this step.
(8) dUDP <=> dUTP. Reaction R02331 (Mic7113_1986), as in step 2 of module M00938.

## Phenylalanine biosynthesis, chorismate => phenylpyruvate => phenylalanine (module M00024, partly present)
(1) Chorismate <=> Prephenate (R01715, EC 5.4.99.5). Catalysed by chorismate mutase: Mic7113_3685.
(2) Prephenate <=> Phenylpyruvate. Prephenate <=> Phenylpyruvate + H2O + CO2 (R01373, EC 4.2.1.51). Catalysed by prephenate dehydratase: Mic7113_6218.
(3) Phenylpyruvate <=> L-Phenylalanine. L-Phenylalanine + 2-Oxoglutarate <=> Phenylpyruvate + L-Glutamate (R00694, EC 2.6.1.1, 2.6.1.9). Catalysed by aspartate aminotransferase: Mic7113_0013; histidinol-phosphate aminotransferase: Mic7113_4125.

## GABA (gamma-Aminobutyrate) shunt (module M00027, partly present)
(1) L-Glutamate <=> 4-Aminobutanoate. L-Glutamate <=> 4-Aminobutanoate + CO2 (R00261, EC 4.1.1.15). Catalysed by glutamate decarboxylase: Mic7113_1746.
(2) 4-Aminobutanoate <=> Succinate semialdehyde. Reaction R01648 or R10178. No gene is listed for this step.
(3) Succinate semialdehyde <=> Succinate. Succinate semialdehyde + NAD+ + H2O <=> Succinate + NADH + H+ (R00713, EC 1.2.1.16). Catalysed by succinate-semialdehyde dehydrogenase / glutarate-semialdehyde dehydrogenase: Mic7113_3632. Alternatively: Succinate semialdehyde + NADP+ + H2O <=> Succinate + NADPH + H+ (R00714, EC 1.2.1.16, 1.2.1.79). Catalysed by succinate-semialdehyde dehydrogenase / glutarate-semialdehyde dehydrogenase: Mic7113_3632.

## Methionine degradation (module M00035, partly present)
(1) L-Methionine <=> S-Adenosyl-L-methionine. Reaction R00177 (Mic7113_5800), as in step 1 of module M00034.
(2) S-Adenosyl-L-methionine <=> S-Adenosyl-L-homocysteine. S-Adenosyl-L-methionine + DNA cytosine <=> S-Adenosyl-L-homocysteine + 5-Methylcytosine in DNA (R04858, EC 2.1.1.37). Catalysed by DNA (cytosine-5)-methyltransferase 1: Mic7113_1784, Mic7113_2416, Mic7113_2863, Mic7113_3481, Mic7113_3978, Mic7113_4726, Mic7113_6065, Mic7113_6427, Mic7113_6632.
(3) S-Adenosyl-L-homocysteine <=> L-Homocysteine. S-Adenosyl-L-homocysteine + H2O <=> Adenosine + L-Homocysteine (R00192, EC 3.13.2.1). Catalysed by adenosylhomocysteinase: Mic7113_4960.
(4) L-Serine + L-Homocysteine <=> L-Cystathionine. Reaction R01290. No gene is listed for this step.

## C1-unit interconversion, prokaryotes (module M00140, partly present)
(1) Tetrahydrofolate <=> 5,10-Methylenetetrahydrofolate. 5,10-Methylenetetrahydrofolate + Glycine + H2O <=> Tetrahydrofolate + L-Serine (R00945, EC 2.1.2.1). Catalysed by glycine hydroxymethyltransferase: Mic7113_3867.
(2) 5,10-Methylenetetrahydrofolate <=> 5,10-Methenyltetrahydrofolate. 5,10-Methylenetetrahydrofolate + NADP+ <=> 5,10-Methenyltetrahydrofolate + NADPH (R01220, EC 1.5.1.5). Catalysed by methylenetetrahydrofolate dehydrogenase (NADP+) / methenyltetrahydrofolate cyclohydrolase: Mic7113_3198.
(3) 5,10-Methenyltetrahydrofolate <=> 10-Formyltetrahydrofolate. 5,10-Methenyltetrahydrofolate + H2O <=> 10-Formyltetrahydrofolate + H+ (R01655, EC 3.5.4.9). Catalysed by methylenetetrahydrofolate dehydrogenase (NADP+) / methenyltetrahydrofolate cyclohydrolase: Mic7113_3198.
(4) 10-Formyltetrahydrofolate <=> Tetrahydrofolate. Reaction R00943. No gene is listed for this step.

## C4-dicarboxylic acid cycle, phosphoenolpyruvate carboxykinase type (module M00170, partly present)
(1) Phosphoenolpyruvate <=> Oxaloacetate. Reaction R00345 (Mic7113_4767), as in step 1 of module M00168.
(2) Oxaloacetate <=> L-Aspartate. L-Aspartate + 2-Oxoglutarate <=> Oxaloacetate + L-Glutamate (R00355, EC 2.6.1.1). Catalysed by aspartate aminotransferase: Mic7113_0013.
(3) L-Aspartate <=> Oxaloacetate. Reaction R00355 (Mic7113_0013), as in step 2 of module M00170.
(4) Oxaloacetate <=> Phosphoenolpyruvate. ATP + Oxaloacetate <=> ADP + Phosphoenolpyruvate + CO2 (R00341, EC 4.1.1.49). Catalysed by phosphoenolpyruvate carboxykinase (ATP): Mic7113_0851.

## Isoleucine biosynthesis, pyruvate => 2-oxobutanoate (module M00535, partly present)
(1) Pyruvate <=> (R)-2-Methylmalate. Reaction R07399. No gene is listed for this step.
(2) (R)-2-Methylmalate <=> 2-Methylmaleate. (R)-2-Methylmalate <=> 2-Methylmaleate + H2O (R03896, EC 4.2.1.35). Catalysed by 3-isopropylmalate/(R)-2-methylmalate dehydratase large subunit: Mic7113_3778; 3-isopropylmalate/(R)-2-methylmalate dehydratase small subunit: Mic7113_3782.
(3) 2-Methylmaleate <=> D-erythro-3-Methylmalate. 2-Methylmaleate + H2O <=> D-erythro-3-Methylmalate (R03898, EC 4.2.1.35). Catalysed by 3-isopropylmalate/(R)-2-methylmalate dehydratase large subunit: Mic7113_3778; 3-isopropylmalate/(R)-2-methylmalate dehydratase small subunit: Mic7113_3782.
(4) D-erythro-3-Methylmalate <=> 2-Oxobutanoate. 2-Oxobutanoate + CO2 + NADH + H+ <=> D-erythro-3-Methylmalate + NAD+ (R00994, EC 1.1.1.85). Catalysed by 3-isopropylmalate dehydrogenase: Mic7113_3720.

## Guanine ribonucleotide degradation, GMP => Urate (module M00959, partly present)
(1) GMP <=> Guanosine. GMP + H2O <=> Guanosine + Orthophosphate (R01227, EC 3.1.3.5). Catalysed by 5'/3'-nucleotidase: Mic7113_2870, Mic7113_4213.
(2) Guanosine <=> Guanine. Guanosine + Orthophosphate <=> Guanine + alpha-D-Ribose 1-phosphate (R02147, EC 2.4.2.1). Catalysed by purine-nucleoside/S-methyl-5'-thioadenosine phosphorylase / adenosine deaminase: Mic7113_1219.
(3) Guanine <=> Xanthine. Reaction R01676. No gene is listed for this step.
(4) Xanthine <=> Urate. Reaction R02103 (Mic7113_0405, Mic7113_0406, Mic7113_0407), as in step 7 of module M00958.

## Thiamine salvage pathway, HMP/HET => TMP (module M00899, partly present)
(1) 5-(2-Hydroxyethyl)-4-methylthiazole <=> 4-Methyl-5-(2-phosphooxyethyl)thiazole. Reaction R04448. No gene is listed for this step.
(2) New starting compound: 4-Amino-5-hydroxymethyl-2-methylpyrimidine <=> 4-Amino-2-methyl-5-(phosphooxymethyl)pyrimidine. ATP + 4-Amino-5-hydroxymethyl-2-methylpyrimidine <=> ADP + 4-Amino-2-methyl-5-(phosphooxymethyl)pyrimidine (R03471, EC 2.7.1.49). Catalysed by hydroxymethylpyrimidine/phosphomethylpyrimidine kinase: Mic7113_0940.
(3) 4-Amino-2-methyl-5-(phosphooxymethyl)pyrimidine <=> 4-Amino-5-hydroxymethyl-2-methylpyrimidine diphosphate. Reaction R04509 (Mic7113_0940), as in step 7 of module M00127.
(4) 4-Amino-5-hydroxymethyl-2-methylpyrimidine diphosphate + 4-Methyl-5-(2-phosphooxyethyl)thiazole <=> Thiamin monophosphate. 4-Amino-5-hydroxymethyl-2-methylpyrimidine diphosphate + 4-Methyl-5-(2-phosphooxyethyl)thiazole <=> Diphosphate + Thiamin monophosphate (R03223, EC 2.5.1.3). Catalysed by thiamine-phosphate pyrophosphorylase: Mic7113_1708.

## Serine biosynthesis, glycerate-3P => serine (module M00020, partly present)
(1) 3-Phospho-D-glycerate <=> 3-Phosphonooxypyruvate. 3-Phospho-D-glycerate + NAD+ <=> 3-Phosphonooxypyruvate + NADH + H+ (R01513, EC 1.1.1.95). Catalysed by D-3-phosphoglycerate dehydrogenase / 2-oxoglutarate reductase: Mic7113_2635.
(2) 3-Phosphonooxypyruvate <=> O-Phospho-L-serine. O-Phospho-L-serine + 2-Oxoglutarate <=> 3-Phosphonooxypyruvate + L-Glutamate (R04173, EC 2.6.1.52). Catalysed by phosphoserine aminotransferase: Mic7113_0664.
(3) O-Phospho-L-serine <=> L-Serine. Reaction R00582. No gene is listed for this step.

## Triacylglycerol biosynthesis (module M00089, partly present)
(1) sn-Glycerol 3-phosphate <=> 1-Acyl-sn-glycerol 3-phosphate. Reaction R00851. No gene is listed for this step.
(2) 1-Acyl-sn-glycerol 3-phosphate <=> Phosphatidate. Phosphatidate + CoA <=> 1-Acyl-sn-glycerol 3-phosphate + Acyl-CoA (R02241, EC 2.3.1.51). Catalysed by 1-acyl-sn-glycerol-3-phosphate acyltransferase: Mic7113_1599, Mic7113_1875.
(3) Phosphatidate <=> 1,2-Diacyl-sn-glycerol. Reaction R02239. No gene is listed for this step.
(4) 1,2-Diacyl-sn-glycerol <=> Triacylglycerol. Triacylglycerol + CoA <=> 1,2-Diacyl-sn-glycerol + Acyl-CoA (R02251, EC 2.3.1.20). Catalysed by diacylglycerol/phytol O-acyltransferase: Mic7113_4509, Mic7113_4728.

## Further reactions
trans,trans-Farnesyl diphosphate <=> Presqualene diphosphate. 2 trans,trans-Farnesyl diphosphate <=> Diphosphate + Presqualene diphosphate (R00702, EC 2.5.1.21). Catalysed by farnesyl-diphosphate farnesyltransferase: Mic7113_5950.
Presqualene diphosphate <=> Squalene. Presqualene diphosphate + NADPH + H+ <=> Diphosphate + Squalene + NADP+ (R02872, EC 2.5.1.21). Catalysed by farnesyl-diphosphate farnesyltransferase: Mic7113_5950.
Acetaldehyde <=> Acetyl-CoA. Acetaldehyde + CoA + NAD+ <=> Acetyl-CoA + NADH + H+ (R00228, EC 1.2.1.10). Catalysed by acetaldehyde dehydrogenase / alcohol dehydrogenase: Mic7113_1337.
Pyruvate <=> Phosphoenolpyruvate. ATP + Pyruvate + H2O <=> AMP + Phosphoenolpyruvate + Orthophosphate (R00199, EC 2.7.9.2). Catalysed by pyruvate, water dikinase: Mic7113_1463, Mic7113_2003, Mic7113_4768, Mic7113_4781.
2-Oxoglutarate + Acetyl-CoA <=> (R)-2-Hydroxybutane-1,2,4-tricarboxylate. Acetyl-CoA + H2O + 2-Oxoglutarate <=> (R)-2-Hydroxybutane-1,2,4-tricarboxylate + CoA (R00271, EC 2.3.3.14). Catalysed by homocitrate synthase NifV: Mic7113_1300.
2-Oxoglutarate <=> L-Glutamate. L-Glutamate + NADP+ + H2O <=> 2-Oxoglutarate + Ammonia + NADPH + H+ (R00248, EC 1.4.1.13, 1.4.1.4). Catalysed by glutamate dehydrogenase (NADP+): Mic7113_1989; glutamate synthase (NADPH) small chain: Mic7113_1423.
trans-Anhydromevalonate 5-phosphate <=> Isopentenyl phosphate. trans-Anhydromevalonate 5-phosphate <=> Isopentenyl phosphate + CO2 (R12895, EC 4.1.1.126). Catalysed by flavin prenyltransferase: Mic7113_3808.
Dolichyl phosphate D-mannose + [Protein]-L-serine <=> (Man)1 (Ser/Thr)1. Dolichyl phosphate D-mannose + [Protein]-L-serine <=> Dolichyl phosphate + G13027 (R07620, EC 2.4.1.109). Catalysed by dolichyl-phosphate-mannose-protein mannosyltransferase: Mic7113_4145, Mic7113_5576.
5-Oxopentanoate <=> Glutarate. 5-Oxopentanoate + NAD+ + H2O <=> Glutarate + NADH + H+ (R02401, EC 1.2.1.20). Catalysed by succinate-semialdehyde dehydrogenase / glutarate-semialdehyde dehydrogenase: Mic7113_3632.
UDP-N-acetyl-alpha-D-glucosamine <=> UDP-3-O-(3-hydroxytetradecanoyl)-N-acetylglucosamine. (3R)-3-Hydroxytetradecanoyl-[acyl-carrier protein] + UDP-N-acetyl-alpha-D-glucosamine <=> Acyl-carrier protein + UDP-3-O-(3-hydroxytetradecanoyl)-N-acetylglucosamine (R04567, EC 2.3.1.129). Catalysed by UDP-N-acetylglucosamine acyltransferase: Mic7113_5087.
UDP-3-O-(3-hydroxytetradecanoyl)-N-acetylglucosamine <=> UDP-3-O-(3-hydroxytetradecanoyl)-D-glucosamine. UDP-3-O-(3-hydroxytetradecanoyl)-N-acetylglucosamine + H2O <=> UDP-3-O-(3-hydroxytetradecanoyl)-D-glucosamine + Acetate (R04587, EC 3.5.1.108). Catalysed by UDP-3-O-[3-hydroxymyristoyl] N-acetylglucosamine deacetylase: Mic7113_5089.
UDP-3-O-(3-hydroxytetradecanoyl)-D-glucosamine <=> UDP-2,3-bis(3-hydroxytetradecanoyl)glucosamine. UDP-3-O-(3-hydroxytetradecanoyl)-D-glucosamine + (3R)-3-Hydroxytetradecanoyl-[acyl-carrier protein] <=> UDP-2,3-bis(3-hydroxytetradecanoyl)glucosamine + Acyl-carrier protein (R04550, EC 2.3.1.191). Catalysed by UDP-3-O-[3-hydroxymyristoyl] glucosamine N-acyltransferase: Mic7113_4057.
UDP-2,3-bis(3-hydroxytetradecanoyl)glucosamine + Lipid X <=> Lipid A disaccharide. UDP-2,3-bis(3-hydroxytetradecanoyl)glucosamine + Lipid X <=> UDP + Lipid A disaccharide (R04606, EC 2.4.1.182). Catalysed by lipid-A-disaccharide synthase: Mic7113_5086.
D-Ribulose 1,5-bisphosphate <=> 2-Phosphoglycolate + 3-Phospho-D-glycerate. D-Ribulose 1,5-bisphosphate + Oxygen <=> 3-Phospho-D-glycerate + 2-Phosphoglycolate (R03140, EC 4.1.1.39). Catalysed by ribulose-bisphosphate carboxylase large chain: Mic7113_2336; ribulose-bisphosphate carboxylase small chain: Mic7113_2338.
2-Phosphoglycolate <=> Glycolate. 2-Phosphoglycolate + H2O <=> Glycolate + Orthophosphate (R01334, EC 3.1.3.18). Catalysed by phosphoglycolate phosphatase: Mic7113_4688, Mic7113_6188.
Glycolate + Oxygen <=> Glyoxylate + Hydrogen peroxide (R00475, EC 1.1.3.15). Catalysed by glycolate dehydrogenase FAD-linked subunit: Mic7113_2468; glycolate dehydrogenase FAD-binding subunit: Mic7113_5447; glycolate dehydrogenase iron-sulfur subunit: Mic7113_5448.
D-Glycerate <=> 3-Phospho-D-glycerate. ATP + D-Glycerate <=> ADP + 3-Phospho-D-glycerate (R01514, EC 2.7.1.31). Catalysed by D-glycerate 3-kinase: Mic7113_5624.
Uridine <=> alpha-D-Ribose 1-phosphate. Uridine + Orthophosphate <=> Uracil + alpha-D-Ribose 1-phosphate (R01876, EC 2.4.2.3). Catalysed by uridine phosphorylase: Mic7113_4847.
Chorismate <=> 4-Hydroxybenzoate. 4-Hydroxybenzoate + Pyruvate <=> Chorismate (R01302, EC 4.1.3.40). Catalysed by chorismate lyase: Mic7113_2858.
4-Hydroxybenzoate + all-trans-Polyprenyl diphosphate <=> 4-Hydroxy-3-polyprenylbenzoate. all-trans-Polyprenyl diphosphate + 4-Hydroxybenzoate <=> 4-Hydroxy-3-polyprenylbenzoate + Diphosphate (R05000, EC 2.5.1.39). Catalysed by 4-hydroxybenzoate polyprenyltransferase: Mic7113_2810.
4-Hydroxy-3-polyprenylbenzoate <=> 2-Polyprenylphenol. 2-Polyprenylphenol + CO2 <=> 4-Hydroxy-3-polyprenylbenzoate (R04985, EC 4.1.1.98). Catalysed by 4-hydroxy-3-polyprenylbenzoate decarboxylase: Mic7113_4271; flavin prenyltransferase: Mic7113_3808.
2-Polyprenyl-6-methoxyphenol <=> 2-Methoxy-6-all-trans-polyprenyl-1,4-benzoquinol. 2-Polyprenyl-6-methoxyphenol + Oxygen <=> 2-Methoxy-6-all-trans-polyprenyl-1,4-benzoquinol + H2O (R12658, EC 1.14.13.-). Catalysed by 2-octaprenyl-6-methoxyphenol hydroxylase: Mic7113_6239.
Xylitol <=> D-Xylulose. Xylitol + NAD+ <=> D-Xylulose + NADH + H+ (R01896, EC 1.1.1.14). Catalysed by L-iditol 2-dehydrogenase: Mic7113_2732, Mic7113_3636.
N-Succinyl-2-L-amino-6-oxoheptanedioate <=> N-Succinyl-LL-2,6-diaminoheptanedioate. N-Succinyl-LL-2,6-diaminoheptanedioate + 2-Oxoglutarate <=> N-Succinyl-2-L-amino-6-oxoheptanedioate + L-Glutamate (R04475, EC 2.6.1.17). Catalysed by acetylornithine/N-succinyldiaminopimelate aminotransferase: Mic7113_6137.
(3S)-3-Hydroxyadipyl-CoA <=> 3-Oxoadipyl-CoA. (3S)-3-Hydroxyadipyl-CoA + NAD+ <=> 3-Oxoadipyl-CoA + NADH + H+ (R06941, EC 1.1.1.157). Catalysed by 3-hydroxybutyryl-CoA dehydrogenase: Mic7113_1752.
Coproporphyrin III <=> Fe-coproporphyrin III. Fe-coproporphyrin III + 2 H+ <=> Coproporphyrin III + Fe2+ (R11329, EC 4.99.1.9). Catalysed by protoporphyrin/coproporphyrin ferrochelatase: Mic7113_1960, Mic7113_5354.
(Z)-But-2-ene-1,2,3-tricarboxylate <=> (2S,3R)-3-Hydroxybutane-1,2,3-tricarboxylate. (2S,3R)-3-Hydroxybutane-1,2,3-tricarboxylate <=> (Z)-But-2-ene-1,2,3-tricarboxylate + H2O (R04425, EC 4.2.1.99). Catalysed by aconitate hydratase 2 / 2-methylisocitrate dehydratase: Mic7113_4730.
3-Methoxy-4-hydroxy-5-polyprenylbenzoate <=> 2-Polyprenyl-6-methoxyphenol. 3-Methoxy-4-hydroxy-5-polyprenylbenzoate <=> 2-Polyprenyl-6-methoxyphenol + CO2 (R08772, EC 4.1.1.130). Catalysed by 4-hydroxy-3-methoxy-5-polyprenylbenzoate decarboxylase: Mic7113_0385.
L-Leucine <=> 4-Methyl-2-oxopentanoate. L-Leucine + 2-Oxoglutarate <=> 4-Methyl-2-oxopentanoate + L-Glutamate (R01090, EC 2.6.1.42). Catalysed by branched-chain amino acid aminotransferase: Mic7113_0702, Mic7113_3518.
Isopenicillin N <=> Penicillin N (R04147, EC 5.1.1.17). Catalysed by isopenicillin-N epimerase: Mic7113_6306.
Anthraniloyl-CoA <=> 2-Methylquinolin-4-ol. Anthraniloyl-CoA + 2 Malonyl-CoA <=> 2-Methylquinolin-4-ol + 3 CO2 + 3 CoA (R12049, EC 2.3.1.-). Catalysed by acyl carrier protein: Mic7113_0362, Mic7113_1756.
Indoleglycerol phosphate <=> Indole. Indoleglycerol phosphate <=> Indole + D-Glyceraldehyde 3-phosphate (R02340, EC 4.2.1.20). Catalysed by tryptophan synthase alpha chain: Mic7113_0176; tryptophan synthase beta chain: Mic7113_3372.
Nitrogen <=> Ammonia. 16 ATP + Nitrogen + 8 Reduced ferredoxin + 8 H+ + 16 H2O <=> 16 Orthophosphate + 16 ADP + 8 Oxidized ferredoxin + 2 Ammonia + Hydrogen (R05185, EC 1.18.6.1). Catalysed by nitrogenase molybdenum-iron protein alpha chain: Mic7113_1291; nitrogenase iron protein NifH: Mic7113_1292; nitrogenase molybdenum-iron protein beta chain: Mic7113_1290.
Acetate <=> Acetyl phosphate. ATP + Acetate <=> ADP + Acetyl phosphate (R00315, EC 2.7.2.1). Catalysed by acetate kinase: Mic7113_0149.
Acetate <=> Acetyl-CoA. ATP + Acetate + CoA <=> AMP + Diphosphate + Acetyl-CoA (R00235, EC 6.2.1.1). Catalysed by acetyl-CoA synthetase: Mic7113_1937.
